Peptidoglycan biosynthesis in Taylorella asinigenitalis (strain MCE3)
Subsystem of Path2Models BMID000000141127, a genome-scale metabolic model of Taylorella asinigenitalis (strain MCE3). It holds 14 reactions and 18 genes.
The model assigns no subsystems; reactions are grouped by the KEGG pathway of their KEGG reaction, so a group may be only a fragment of its pathway. Arrows are two-way because the pipeline did not curate directions.

1. UDP-N-acetylmuramoyl-L-alanyl-D-glutamyl-meso-2,6-diaminoheptanedioate:D-alanyl-D-alanine ligase(ADP-forming) (MNXR5251_i), EC 6.3.2.10, 6.3.2.15
   H(+) + UDP-N-acetylmuramoyl-L-alanyl-D-glutamyl-6-carboxy-L-lysyl-D-alanyl-D-alanine + ADP + phosphate <-> UDP-N-acetylmuramoyl-L-alanyl-D-gamma-glutamyl-meso-2,6-diaminoheptanedioate(4-) + ATP + D-alanyl-D-alanine  (intracellular)
   Genes: TASI_1286 or MetaCyc_GH5G_1281_MONOMER
   KEGG R04617

2. D-alanine:D-alanine ligase (ADP-forming) (MNXR614_i), EC 6.3.2.4
   H(+) + D-alanyl-D-alanine + ADP + phosphate <-> 2 D-alanine zwitterion + ATP  (intracellular)
   Genes: TASI_1280 or MetaCyc_GH5G_1275_MONOMER
   KEGG R01150

3. UDP-N-acetylmuramoyl-L-alanyl-D-glutamyl-L-lysine:alanyl-D-alanine ligase (ADP-forming) (MNXR56012_i), EC 6.3.2.10
   H(+) + ADP + UDP-N-acetyl-alpha-D-muramoyl-L-alanyl-gamma-D-glutamyl-L-lysyl-D-alanyl-D-alanine + phosphate <-> ATP + D-alanyl-D-alanine + UDP-N-acetylmuramoyl-L-alanyl-D-gamma-glutamyl-L-lysine(3-)  (intracellular)
   Genes: TASI_1286
   KEGG R04573

4. UDP-N-acetylmuramoyl-L-alanyl-D-glutamate:(L)-meso-2,6-diaminoheptanedioate gamma-ligase (ADP-forming) (MNXR5186_i), EC 6.3.2.13
   H(+) + UDP-N-acetylmuramoyl-L-alanyl-D-gamma-glutamyl-meso-2,6-diaminoheptanedioate(4-) + ADP + phosphate <-> ATP + meso-2,6-diaminopimelic acid dizwitterion + UDP-N-acetylmuramoyl-L-alanyl-D-glutamate(4-)  (intracellular)
   Genes: TASI_1286 or MetaCyc_GH5G_1281_MONOMER
   KEGG R02788

5. UDP-N-acetylmuramoyl-L-alanine:D-glutamate ligase(ADP-forming) (MNXR5205_i), EC 6.3.2.9
   H(+) + ADP + phosphate + UDP-N-acetylmuramoyl-L-alanyl-D-glutamate(4-) <-> UDP-N-acetylmuramoyl-L-alaninate(3-) + ATP + D-glutamate  (intracellular)
   Genes: TASI_1284 or MetaCyc_GH5G_1279_MONOMER
   KEGG R02783

6. UDP-N-acetylmuramate:L-alanine ligase (ADP-forming) (MNXR55986_i), EC 6.3.2.8
   H(+) + UDP-N-acetylmuramoyl-L-alaninate(3-) + ADP + phosphate <-> ATP + L-alanine zwitterion + UDP-N-acetyl-alpha-D-muramate  (intracellular)
   Genes: TASI_1281 or MetaCyc_GH5G_1276_MONOMER
   KEGG R03193

7. UDP-N-acetylmuramate:NADP+ oxidoreductase (MNXR56251_i), EC 1.1.1.158
   H(+) + NADH(2-) + UDP-N-acetyl-3-O-(1-carboxylatovinyl)-alpha-D-glucosamine <-> UDP-N-acetyl-alpha-D-muramate + NAD(+)  (intracellular)
   Genes: TASI_1199
   KEGG R03191

8. UDP-N-acetylmuramate:NADP+ oxidoreductase (MNXR55988_i), EC 1.1.1.158
   H(+) + UDP-N-acetyl-3-O-(1-carboxylatovinyl)-alpha-D-glucosamine + NADPH <-> NADP(+) + UDP-N-acetyl-alpha-D-muramate  (intracellular)
   Genes: TASI_1199 or MetaCyc_GH5G_1194_MONOMER
   KEGG R03192

9. undecaprenyl-diphosphate phosphohydrolase (MNXR56541_i), EC 3.6.1.27
   H2O + Undecaprenyl diphosphate <-> H(+) + ditrans,octacis-undecaprenyl phosphate + phosphate  (intracellular)
   Genes: TASI_0640 or MetaCyc_GH5G_639_MONOMER
   KEGG R05627

10. UDPMurAc(oyl-L-Ala-D-gamma-Glu-L-Lys-D-Ala-D-Ala):undecaprenyl-phosphate phospho-N-acetylmuramoyl-pentapeptide-transferase (MNXR59903_i), EC 2.7.8.13
   undecaprenyldiphosphonato-N-acetylmuramoyl-L-alanyl-D-gamma-glutamyl-L-lysyl-D-alanyl-D-alanine + UMP(2-) <-> UDP-N-acetyl-alpha-D-muramoyl-L-alanyl-gamma-D-glutamyl-L-lysyl-D-alanyl-D-alanine + ditrans,octacis-undecaprenyl phosphate  (intracellular)
   Genes: TASI_1285
   KEGG R05629

11. UDP-N-acetylmuramoyl-L-alanyl-gamma-D-glutamyl-meso-2,6-diaminopimeloyl-D-alanyl-D-alanine:undecaprenyl-phosphate phospho-N-acetylmuramoyl-pentapeptide-transferase (MNXR36199_i), EC 2.7.8.13
   UDP-N-acetylmuramoyl-L-alanyl-D-glutamyl-6-carboxy-L-lysyl-D-alanyl-D-alanine + ditrans,octacis-undecaprenyl phosphate <-> N-acetylmuramoyl-L-alanyl-D-glutamyl-meso-2,6-diaminopimelyl-D-alanyl-D-alanine-diphosphoundecaprenol + UMP(2-)  (intracellular)
   Genes: TASI_1285 or MetaCyc_GH5G_1280_MONOMER
   KEGG R05630

12. UDP-N-acetyl-D-glucosamine:undecaprenyl-diphospho-N-acetylmuramoyl-L-alanyl-gamma-D-glutamyl-meso-2,6-diaminopimeloyl-D-alanyl-D-alanine 4-beta-N-acetylglucosaminlytransferase (MNXR55985_i), EC 2.4.1.227
   H(+) + N-acetylmuramoyl-L-alanyl-D-glutamyl-meso-2,6-diaminopimelyl-D-alanyl-D-alanine-diphosphoundecaprenyl-N-acetylglucosamine + UDP <-> N-acetylmuramoyl-L-alanyl-D-glutamyl-meso-2,6-diaminopimelyl-D-alanyl-D-alanine-diphosphoundecaprenol + UDP-N-acetyl-alpha-D-glucosamine(2-)  (intracellular)
   Genes: TASI_1282 or MetaCyc_GH5G_1277_MONOMER
   KEGG R05032, R06174

13. Phosphoenolpyruvate:UDP-N-acetyl-D-glucosamine 1-carboxyvinyl-transferase (MNXR55980_i), EC 2.5.1.7
   UDP-N-acetyl-alpha-D-glucosamine(2-) + phosphoenolpyruvate <-> UDP-N-acetyl-3-O-(1-carboxylatovinyl)-alpha-D-glucosamine + phosphate  (intracellular)
   Genes: TASI_1450 or MetaCyc_GH5G_1445_MONOMER
   KEGG R00660

14. UDP-N-acetyl-D-glucosamine:N-acetyl-alpha-D-muramyl(oyl-L-Ala-gamma-D-Glu-L-Lys-D-Ala-D-Ala)-diphosphoundecaprenol 4-beta-N-acetylglucosaminlytransferase (MNXR55984_i), EC 2.4.1.227
   H(+) + undecaprenyldiphosphonato-N-acetyl-(N-acetylglucosaminyl)muramoyl-L-alanyl-gamma-D-glutamyl-L-lysyl-D-alanyl-D-alanine + UDP <-> undecaprenyldiphosphonato-N-acetylmuramoyl-L-alanyl-D-gamma-glutamyl-L-lysyl-D-alanyl-D-alanine + UDP-N-acetyl-alpha-D-glucosamine(2-)  (intracellular)
   Genes: TASI_1282 or MetaCyc_GH5G_1277_MONOMER
   KEGG R05662, R06173

Genes: TASI_1286, MetaCyc_GH5G_1281_MONOMER, TASI_1281, MetaCyc_GH5G_1276_MONOMER, TASI_1284, MetaCyc_GH5G_1279_MONOMER, TASI_1280, MetaCyc_GH5G_1275_MONOMER, TASI_1450, MetaCyc_GH5G_1445_MONOMER, TASI_1199, MetaCyc_GH5G_1194_MONOMER, TASI_0640, MetaCyc_GH5G_639_MONOMER, TASI_1282, MetaCyc_GH5G_1277_MONOMER, TASI_1285, MetaCyc_GH5G_1280_MONOMER